A KEGG organism pathway
Organism: Prochlorococcus marinus subsp. pastoris CCMP1986 (Prokaryotes > Bacteria > Cyanobacteriota > Prochlorococcus)
Projected from a reference pathway through KEGG orthologs, so not all of it need apply to this organism.

Reactions
  L-Glutamate => L-Glutamine. ATP + L-Glutamate + Ammonia <=> ADP + Orthophosphate + L-Glutamine (R00253, EC 6.3.1.2). Catalysed by glutamine synthetase: glnA (PMM0920).
  L-Glutamine => Ammonia + L-Glutamate. L-Glutamine + H2O <=> L-Glutamate + Ammonia (R00256, EC 3.5.1.2, 6.3.5.5). Catalysed by carbamoyl-phosphate synthase large subunit: carB (PMM0825); carbamoyl-phosphate synthase small subunit: carA (PMM0951); phosphoribosylformylglycinamidine synthase subunit PurQ / glutaminase: purQ_(purL (PMM0780).
  L-Glutamine => Carbamoyl phosphate. 2 ATP + L-Glutamine + HCO3- + H2O <=> 2 ADP + Orthophosphate + L-Glutamate + Carbamoyl phosphate (R00575, EC 6.3.5.5). Catalysed by carbamoyl-phosphate synthase large subunit: carB; carbamoyl-phosphate synthase small subunit: carA.
  L-Glutamine => D-Glucosamine 6-phosphate. L-Glutamine + D-Fructose 6-phosphate <=> L-Glutamate + D-Glucosamine 6-phosphate (R00768, EC 2.6.1.16). Catalysed by glutamine---fructose-6-phosphate transaminase (isomerizing): glmS (PMM1606).
  L-Glutamine => 5-Phosphoribosylamine. 5-Phosphoribosylamine + Diphosphate + L-Glutamate <=> L-Glutamine + 5-Phospho-alpha-D-ribose 1-diphosphate + H2O (R01072, EC 2.4.2.14). Catalysed by amidophosphoribosyltransferase: purF (PMM0004).
  L-Alanine => Pyruvate. L-Alanine + Glyoxylate <=> Pyruvate + Glycine (R00369, EC 2.6.1.44). Catalysed by alanine-glyoxylate transaminase / serine-glyoxylate transaminase / serine-pyruvate transaminase: spt (PMM0919).
  L-Aspartate <=> Oxaloacetate. L-Aspartate + 2-Oxoglutarate <=> Oxaloacetate + L-Glutamate (R00355, EC 2.6.1.1). Catalysed by aspartate aminotransferase: aspC (PMM0674).
  L-Aspartate => Oxaloacetate. L-Aspartate + H2O + Oxygen <=> Oxaloacetate + Ammonia + Hydrogen peroxide (R00357, EC 1.4.3.16). Catalysed by L-aspartate oxidase: nadB (PMM0100).
  L-Asparagine => L-Aspartate. L-Asparagine + H2O <=> L-Aspartate + Ammonia (R00485, EC 3.5.1.1). Catalysed by L-asparaginase: PMM0821.
  N-Acetyl-L-aspartate => L-Aspartate. N-Acetyl-L-aspartate + H2O <=> Acetate + L-Aspartate (R00488, EC 3.5.1.15). Catalysed by aspartoacylase: PMM0222.
  L-Aspartate => N6-(1,2-Dicarboxyethyl)-AMP. GTP + IMP + L-Aspartate <=> GDP + Orthophosphate + N6-(1,2-Dicarboxyethyl)-AMP (R01135, EC 6.3.4.4). Catalysed by adenylosuccinate synthase: purA (PMM0506).
  N6-(1,2-Dicarboxyethyl)-AMP => Fumarate. N6-(1,2-Dicarboxyethyl)-AMP <=> Fumarate + AMP (R01083, EC 4.3.2.2). Catalysed by adenylosuccinate lyase: purB (PMM1465).
  L-Aspartate => N-Carbamoyl-L-aspartate. Carbamoyl phosphate + L-Aspartate <=> Orthophosphate + N-Carbamoyl-L-aspartate (R01397, EC 2.1.3.2). Catalysed by aspartate carbamoyltransferase catalytic subunit: pyrB (PMM0233).
  L-Aspartate => N-(L-Arginino)succinate. ATP + L-Citrulline + L-Aspartate <=> AMP + Diphosphate + N-(L-Arginino)succinate (R01954, EC 6.3.4.5). Catalysed by argininosuccinate synthase: argG (PMM1707).
  N-(L-Arginino)succinate => Fumarate. N-(L-Arginino)succinate <=> Fumarate + L-Arginine (R01086, EC 4.3.2.1). Catalysed by argininosuccinate lyase: argH (PMM0012).

The pathway described above: Alanine, aspartate and glutamate metabolism - Prochlorococcus marinus subsp. pastoris CCMP1986
KEGG pathway pmm00250
Class: Metabolism > Amino acid metabolism
